One subsystem of C_difficile_630 (cumbof/muODE), a genome-scale metabolic model of an organism or community that the file does not name: 6 reactions and 4 genes.

1. diphosphate phosphohydrolase, EC 3.6.1.1
   H2O + PPi => 2 Phosphate + H+  (cytosol)
   Genes: NC_009089_1_346 or NC_009089_1_3627

2. Triphosphate phosphohydrolase, EC 3.6.1.1
   H2O + Triphosphate => PPi + Phosphate + H+  (cytosol)
   Genes: NC_009089_1_346 or NC_009089_1_3627

3. AMP:diphosphate phospho-D-ribosyltransferase, EC 2.4.2.7
   PRPP + Adenine => PPi + H+ + AMP  (cytosol)
   Genes: NC_009089_1_2785 or NC_009089_1_2841

4. GMP:diphosphate 5-phospho-alpha-D-ribosyltransferase, EC 2.4.2.22
   PRPP + Guanine => PPi + H+ + GMP  (cytosol)
   Genes: NC_009089_1_2785 or NC_009089_1_2841

5. 1-(5'-Phosphoribosyl)-5-amino-4-imidazolecarboxamide:pyrophosphate phosphoribosyltransferase, EC 2.4.2.7
   PRPP + 5-Amino-4-imidazolecarboxyamide => PPi + H+ + AICAR  (cytosol)
   Genes: NC_009089_1_2841

6. adenine phosphoribosyltransferase, EC 2.4.2.7
   PPi + H+ + AICAR <=> PRPP + C04051  (cytosol)
   Genes: NC_009089_1_2841

Subsystem: (aminomethyl)phosphonate degradation